Organism: Bos taurus
Category: Metabolite Pathway / Metabolic
Propagated by homology from SMP0021105

Reactions among these elements
1. Dihydroxyacetone phosphate + NADH => Glycerol 3-phosphate + NAD; enzyme: Glycerol-3-phosphate dehydrogenase [NAD(+)], cytoplasmic (GPD1)
2. Myristoleoyl-CoA + Glycerol 3-phosphate => Coenzyme A + LysoPA(14:1(9Z)/0:0); enzyme: Glycerol-3-phosphate acyltransferase (GNPAT)
3. LysoPA(14:1(9Z)/0:0) + Eicosatetraenoyl-CoA => Coenzyme A + PA(14:1(9Z)/20:4(8Z,11Z,14Z,17Z)); enzyme: 1-Acyl-sn-glycerol-3-phosphate acyltransferase (AGPAT1)
4. PA(14:1(9Z)/20:4(8Z,11Z,14Z,17Z)) + Water => DG(14:1(9Z)/20:4(8Z,11Z,14Z,17Z)/0:0) + Phosphate; enzyme: Phosphatidate phosphatase
5. DG(14:1(9Z)/20:4(8Z,11Z,14Z,17Z)/0:0) + Meadoyl-CoA => TG(14:1(9Z)/20:4(8Z,11Z,14Z,17Z)/20:3(5Z,8Z,11Z)) + Coenzyme A; enzyme: Diacylglycerol O-acyltransferase

Proteins
Glycerol-3-phosphate dehydrogenase [NAD(+)], cytoplasmic (GPD1, Q5EA88)

Metabolites
Coenzyme A; DG(14:1(9Z)/20:4(8Z,11Z,14Z,17Z)/0:0); Dihydroxyacetone phosphate; Eicosatetraenoyl-CoA; Glycerol 3-phosphate; Hydrogen Ion; LysoPA(14:1(9Z)/0:0); Meadoyl-CoA; Myristoleoyl-CoA; NAD; NADH; PA(14:1(9Z)/20:4(8Z,11Z,14Z,17Z)); Phosphate; TG(14:1(9Z)/20:4(8Z,11Z,14Z,17Z)/20:3(5Z,8Z,11Z)); Water

Description
A triglyceride (TG, triacylglycerol, TAG, or triacylglyceride) is an ester derived from glycerol and three fatty acids. Triglycerides are the main constituents of body fat in humans and other animals, as well as vegetable fat. They are also present in the blood to enable the bidirectional transference of adipose fat and blood glucose from the liver, and are a major component of human skin oils. (Wikipedia) De novo biosynthesis of triglycerides is also known as the phosphatidic acid pathway, and it is mainly associated with the liver and adipose tissue. All membrane-localized enzymes are coloured dark green in the image. First, dihydroxyacetone phosphate (or glycerone phosphate) from glycolysis is used by the cytosolic enzyme glycerol-3-phosphate dehydrogenase [NAD(+)] to synthesize sn-glycerol 3-phosphate. Second, the mitochondrial outer membrane enzyme glycerol-3-phosphate acyltransferase esterifies an acyl-group to the sn-1 position of sn-glycerol 3-phosphate to form 1-acyl-sn-glycerol 3-phosphate (lysophosphatidic acid or LPA). The next three steps are localized to the endoplasmic reticulum membrane. The enzyme 1-acyl-sn-glycerol-3-phosphate acyltransferase converts LPA into phosphatidic acid (1,2-diacyl-sn-glycerol 3-phosphate) by esterifying an acyl-group to the sn-2 position of the glycerol backbone. Next, magnesium-dependent phosphatidate phosphatase catalyzes the conversion of phosphatidic acid into diacylglycerol. Last, the enzyme diacylglycerol O-acyltransferase synthesizes triacylglycerol from diacylglycerol and a fatty acyl-CoA.

References
PMID 16305752, PMID 16276094, PMID 11860120, PMID 19393038, PMID 11827942, PMID 12077321

Pathway: De Novo Triacylglycerol Biosynthesis TG(14:1(9Z)/20:4(8Z,11Z,14Z,17Z)/20:3(5Z,8Z,11Z)) (SMP0154365)